Lactobacillus plantarum DOMLa (Tjmoutinho/Lactobacillus): Geraniol degradation
Organism: Lactiplantibacillus plantarum DOMLa
4 reactions and 2 genes.
The model file names no subsystems; reactions are grouped by the subsystem or pathway that their identifiers have in BiGG, VMH, KEGG or MetaCyc, so a group may be only a fragment of its pathway.

reaction | equation | compartment | EC | gene rule | PMID
rxn07875 | H2O + NAD + Geranial <=> NADH + 2 H+ + Geranic acid | cytosol | 1.2.1.-, 1.2.1.86 | 1300221_._4_._peg_._2153 | -
3-hydroxy-3-(4-methylpent-3-en-1-yl)glutaryl-CoA acetate-lyase (7-methyl-3-oxooct-6-enoyl-CoA-forming) | 3-Hydroxy-3-(4-methylpent-3-en-1-yl)glutaryl-CoA <=> Acetate + 7-Methyl-3-oxo-6-octenoyl-CoA | cytosol | 4.1.3.26, 4.1.3.4 | 1300221_._4_._peg_._2985 | -
rxn07876 | H2O + NAD + (R)-(+)-Citronellal <=> NADH + 2 H+ + Citronellate | cytosol | 1.2.1.- | 1300221_._4_._peg_._2153 | -
rxn07885 | H2O + NAD + (S)-(-)-Citronellal <=> NADH + 2 H+ + Citronellate | cytosol | 1.2.1.- | 1300221_._4_._peg_._2153 | -

Genes: 1300221_._4_._peg_._2153, 1300221_._4_._peg_._2985